# Folate transport and metabolism - Achromobacter sp. JD417
KEGG pathway achj04981
Organism: Achromobacter sp. JD417 (Prokaryotes > Bacteria > Betaproteobacteria > Achromobacter)
Genes are placed on KEGG's reference pathway by orthology. The organism may not use every step.
Only part of this genome's gene assignments is listed here.
Class: Organismal Systems > Digestive system

[Genes]
- metH (LN047_02505): 5-methyltetrahydrofolate--homocysteine methyltransferase [K00548; EC 2.1.1.13]
